One subsystem of enterocyte_VMH (Anna-cell/mimeco), a genome-scale metabolic model of Homo sapiens: 6 reactions and 5 genes.
The model file names no subsystems; reactions are grouped by the subsystem or pathway that their identifiers have in BiGG, VMH, KEGG or MetaCyc, so a group may be only a fragment of its pathway.

reaction | equation | compartment | EC | gene rule | PMID
fatty-acid--CoA ligase (hexadecenoate) | CoA + ATP(4-) + Hexadecenoate (n-C16:1) ⇌ AMP + Diphosphate + Hexadecenoyl-CoA (n-C16:1CoA) | cytosol | - | ACSL1 | -
fatty-acid--CoA ligase | CoA + ATP(4-) + linoleate → AMP + Diphosphate + linoleic coenzyme A | cytosol | 6.2.1.3 | ACSL1 | -
fatty-acid--CoA ligase | CoA + ATP(4-) + gamma-linolenate → AMP + Diphosphate + gamma-linolenoyl-CoA(4-) | cytosol | - | ACSL1 | -
fatty-acid--CoA ligase | CoA + ATP(4-) + alpha-linolenate → AMP + Diphosphate + alpha-Linolenoyl-CoA | cytosol | 6.2.1.3 | ACSL1 | -
fatty-acid--CoA ligase | CoA + ATP(4-) + arachidonate → AMP + Diphosphate + arachidonoyl-CoA(4-) | cytosol | 6.2.1.15 | 22305.1 or ACSL3 or ACSL3 or ACSL1 or 22305.2 or ACSL4 or ACSL4 | -
fatty-acid--CoA ligase | CoA + ATP(4-) + timnodonic acid C20:5, n-3 → AMP + Diphosphate + timnodonyl coenzyme A | cytosol | - | ACSL1 | -

Subsystem: Fatty acid activation